P2_G8 (Mvgnu/glyclact), a genome-scale metabolic model of an organism or community that the file does not name: subsystems with one or two reactions
The model file names no subsystems; reactions are grouped by the subsystem or pathway that their identifiers have in BiGG, VMH, KEGG or MetaCyc, so a group may be only a fragment of its pathway.

Glycolysis
- 2-Dehydro-D-gluconate + ATP + 2 H+ → 6-Phospho-2-dehydro-D-gluconate + ADP in the cytosol. Dehydrogluconokinase (EC 2.7.1.13), no gene assigned.
- 6-Phospho-2-dehydro-D-gluconate + Nicotinamide adenine dinucleotide phosphate - reduced ⇌ 6-Phospho-D-gluconate + 2 H+ + Nicotinamide adenine dinucleotide phosphate in the cytosol. Phosphogluconate 2 dehydrogenase (EC 1.1.1.43), encoded by MBJDDIIC_00274.

Pantothenate and CoA biosynthesis
- 2-Dehydropantoate ⇌ 3-Methyl-2-oxobutanoate + Formaldehyde in the cytosol. 2-dehydropantoate formaldehyde-lyase (3-methyl-2-oxobutanoate-forming) (EC 2.1.2.11, 4.1.2.12), encoded by MBJDDIIC_01023.
- Beta-Alanine + ATP + (R)-Pantoate → AMP + H+ + (R)-Pantothenate + Diphosphate in the cytosol. Pantoate---beta-alanine ligase (EC 6.3.2.1), encoded by MBJDDIIC_00809.

Ubiquinone and other terpenoid-quinone biosynthesis
- 2-Oxoglutarate + H+ + Isochorismate ⇌ 2-Succinyl-6-hydroxy-2,4-cyclohexadiene-1-carboxylate + CO2 + Pyruvate in the cytosol. 2 succinyl 6 hydroxy 2 4 cyclohexadiene 1 carboxylate synthase (EC 2.2.1.9, 2.5.1.64, 4.1.1.71, 4.1.3.-, 4.2.99.20), encoded by MBJDDIIC_00468.

Benzoate degradation
- Coenzyme A + 3-Oxoadipyl-CoA → Acetyl-CoA + Succinyl-CoA in the cytosol. 3-oxoadipyl-CoA thiolase (EC 2.3.1.16, 2.3.1.174), encoded by MBJDDIIC_00863.

Urea cycle and metabolism of amino groups
- 4-Aminobutanal + H2O + Nicotinamide adenine dinucleotide phosphate ⇌ 4-Aminobutanoate + 2 H+ + Nicotinamide adenine dinucleotide phosphate - reduced in the cytosol. 4-Aminobutyraldehyde:NAD+ oxidoreductase (EC 1.2.1.3), encoded by MBJDDIIC_01848.

Cofactor and Prosthetic Group Biosynthesis, Thiamine Metabolism
- 4-Hydroxy-benzyl alcohol + Nicotinamide adenine dinucleotide ⇌ 4-Hydroxybenzaldehyde + H+ + Nicotinamide adenine dinucleotide - reduced in the cytosol. 4 hydroxy benzyl alcohol dehydrogenase, no gene assigned.

Aminosugars metabolism
- N-Acetyl-D-glucosamine 6-phosphate ⇌ N-Acetyl-D-glucosamine 1-phosphate in the cytosol. Phosphoacetylglucosamine mutase (EC 5.4.2.3), no gene assigned.

Alternate Carbon, Butanediol Metabolism
- R Acetoin + Coenzyme A + Nicotinamide adenine dinucleotide → Acetaldehyde + Acetyl-CoA + H+ + Nicotinamide adenine dinucleotide - reduced in the cytosol. Acetoin dehydrogenase, encoded by MBJDDIIC_01500.

Nucleotides and nucleic acids
- ATP + Deoxycytidine → ADP + DCMP + H+ in the cytosol. Deoxycytidine kinase (EC 2.7.1.145, 2.7.1.213, 2.7.1.74), encoded by MBJDDIIC_02249 or MBJDDIIC_02999.
- 2 H2O + O2 + Urate → Allantoin + CO2 + Hydrogen peroxide in the cytosol. Uricase (EC 1.7.3.3), no gene assigned.

Coenzymes and prosthetic groups
- 5-amino-1-(5-phospho-D-ribosyl)imidazole + H2O → 4-Amino-5-hydroxymethyl-2-methylpyrimidine + Glycolaldehyde + 0.5 O2 + Phosphate in the cytosol. 4 amino 5 hydroxymethyl 2 methylpyrimidine synthetase, encoded by MBJDDIIC_01560.

Purine metabolism (De novo)
- 5-amino-1-(5-phospho-D-ribosyl)imidazole + ATP + CO2 + H2O → 5-amino-1-(5-phospho-D-ribosyl)imidazole-4-carboxylate + ADP + 2 H+ + Phosphate in the cytosol. Phosphoribosylaminoimidazole carboxylase  ATP dependent, no gene assigned.
- ATP + Glycine + 5-Phospho-beta-D-ribosylamine ⇌ ADP + N1-(5-Phospho-D-ribosyl)glycinamide + H+ + Phosphate in the cytosol. Phosphoribosylamine---glycine ligase (EC 6.3.4.13), no gene assigned.

IMP Biosynthesis
- 5-amino-1-(5-phospho-D-ribosyl)imidazole + CO2 ⇌ 5-amino-1-(5-phospho-D-ribosyl)imidazole-4-carboxylate + H+ in the cytosol. Phosphoribosylaminoimidazole carboxylase (EC 4.1.1.21), encoded by MBJDDIIC_00678 or (MBJDDIIC_00678 and MBJDDIIC_00679).

Tryptophan metabolism
- H2O + Indole 3 acetaldehyde + Nicotinamide adenine dinucleotide → 2 H+ + Indole 3 acetate + Nicotinamide adenine dinucleotide - reduced in the cytosol. Aldehyde dehydrogenase (indole-3-acetaldehyde, NAD) (EC 1.2.1.3), encoded by MBJDDIIC_00339 or MBJDDIIC_01384 or MBJDDIIC_01848.
- 2 Oxoadipate + Coenzyme A + Nicotinamide adenine dinucleotide → CO2 + Glutaryl-CoA mitochondria + Nicotinamide adenine dinucleotide - reduced in the cytosol. ODH2E, encoded by MBJDDIIC_00034.

Vitamin B12 and protoheme metabolism
- S-Adenosyl-L-methionine + 7 H+ + Uroporphyrinogen III → S-Adenosyl-L-homocysteine + Precorrin-1 in the cytosol. SAMU3, encoded by MBJDDIIC_01887.
- S-Adenosyl-L-methionine + Precorrin-1 → S-Adenosyl-L-homocysteine + Dihydrosirohydrochlorin + 8 H+ in the cytosol. ALMPC, encoded by MBJDDIIC_01887.

Pentose and glucuronate interconversions
- L-Arabinose + H+ + Nicotinamide adenine dinucleotide phosphate - reduced → L Arabinitol + Nicotinamide adenine dinucleotide phosphate in the cytosol. Arabinose reductase (EC 1.1.1.2, 1.1.1.21), encoded by MBJDDIIC_01795.

Nicotinate and nicotinamide metabolism
- L-Aspartate + Nicotinamide adenine dinucleotide → 2 H+ + Iminoaspartate + Nicotinamide adenine dinucleotide - reduced in the cytosol. L-aspartate oxidase (EC 1.4.1.21), encoded by MBJDDIIC_01522.
- H+ + Nicotinate + 5-Phospho-alpha-D-ribose 1-diphosphate ⇌ Nicotinate D-ribonucleotide + Diphosphate in the cytosol. NAPRTase (rev) (EC 2.4.2.11), encoded by MBJDDIIC_02016.

Alternate Carbon and Nitrogen source, Nucleotide Metabolism
- 3-Ureidoisobutyrate + H2O + 2 H+ → L-3-Amino-isobutanoate + CO2 + Ammonium in the cytosol. Beta ureidopropionase, encoded by MBJDDIIC_01929.

ROS Detoxification
- 2 Hydrogen peroxide → 2 H2O + O2 in the cytosol. Catalase (EC 1.11.1.21, 1.11.1.6), encoded by MBJDDIIC_00377 or MBJDDIIC_01235.
- 2 H+ + 2 Superoxide anion → Hydrogen peroxide + O2 in the cytosol. Superoxide dismutase (EC 1.15.1.1), encoded by MBJDDIIC_01973 or MBJDDIIC_02665.

Other function
- Choline + Flavin adenine dinucleotide oxidized → Betaine aldehyde + Flavin adenine dinucleotide reduced in the cytosol. Choline dehydrogenase  FAD dependent (EC 1.1.99.1), no gene assigned.

Sulfite metabolism
- Hydrogen cyanide + Thiosulfate → H+ + Sulfite + Thiocyanate in the cytosol. Cyanide sulfurtransferase (EC 2.8.1.1), encoded by MBJDDIIC_00213 or MBJDDIIC_01247.

Membrane bioenergetics
- 2 H+ [cytosol] + Menaquinol 7 [cytosol] + 0.5 O2 [cytosol] → H2O [cytosol] + 2 H+ [extracellular space] + Menaquinone 7 [cytosol]. Menaquinol oxidase  71 protons, encoded by MBJDDIIC_02313 or MBJDDIIC_02314.

Alternate Carbon and Nitrogen source, D Amino acids Metabolism
- Flavin adenine dinucleotide oxidized + H2O + D-Methionine → 2-keto-4-methylthiobutyrate + Flavin adenine dinucleotide reduced + Ammonium in the cytosol. D Amino acid dehydrogenase  D met, no gene assigned.

Glyoxylate and dicarboxylate metabolism
- 4 Hydroxy 2 oxoglutarate ⇌ Glyoxylate + Pyruvate in the cytosol. 2-dehydro-3-deoxy-phosphogluconate aldolase (EC 4.1.3.16, 4.1.3.42), encoded by MBJDDIIC_00398.
- (R)-3-Hydroxybutyryl-CoA ⇌ Crotonoyl-CoA + H2O in the cytosol. (3R)-3-Hydroxybutanoyl-CoA hydro-lyase (EC 4.2.1.55), encoded by MBJDDIIC_01401 or MBJDDIIC_01486.

Phenylacetyl-CoA pathway
- 1,2-Dihydroxy-1,2-dihydrophenylacetyl-CoA + Coenzyme A + 2 H2O → (3S)-3-Hydroxyadipyl-CoA + Acetyl-CoA + Hydrogen + H+ in the cytosol. 1,2-Dihydroxy-1,2-dihydrophenylacetyl-CoA Hydratase/Isomerase/Ketothiolase complex, encoded by MBJDDIIC_00860 and MBJDDIIC_00863 and MBJDDIIC_00866.
- (3S)-3-Hydroxyadipyl-CoA → Hydrogen + 3-Oxoadipyl-CoA in the cytosol. 3-hydroxyadipyl-CoA dehydrogenase, encoded by MBJDDIIC_00865.

Alternate Carbon, Ascorbate and Aldarate Metabolism
- 2,5-diketo-D-gluconate + H+ + Nicotinamide adenine dinucleotide phosphate - reduced → 2-Dehydro-D-gluconate + Nicotinamide adenine dinucleotide phosphate in the cytosol. 2 5 diketo D gluconate reductase, no gene assigned.
- D-Glucuronate + H2O + Nicotinamide adenine dinucleotide ⇌ D-Glucarate + 2 H+ + Nicotinamide adenine dinucleotide - reduced in the cytosol. Glucoronate dehydrogenase, no gene assigned.

Oxidoreduction of electron transfer metabolites
- Oxidized ferredoxin + Hydrogen → Reduced ferredoxin + 2 H+ in the cytosol. FNRR3, no gene assigned.

Membrane Metabolism
- 5 L Glutamyl L alanine → 5-Oxoproline + L-Alanine in the cytosol. GGLUCT2, no gene assigned.

Glucan Metabolism
- Beta-1,3/1,4-glucan (Barley, n=4, Glc beta1->3,4 Glc) + 3 H2O → 4 D-Glucose in the cytosol. Glucan hydrolysis by beta-1,4- and beta-1,3 glucosidase, encoded by MBJDDIIC_00161.
- Beta-1,3/1,4-glucan (Barley, n=6, Glc beta1->3,4 Glc) + 5 H2O → 6 D-Glucose in the cytosol. Glucan hydrolysis by beta-1,4- and beta-1,3 glucosidase, encoded by MBJDDIIC_00161.

Putative Transporters
- 4-Aminobutanoate [cytosol] + L-Glutamate [extracellular space] ⇌ 4-Aminobutanoate [extracellular space] + L-Glutamate [cytosol]. 4-aminobutyrate/glutamate antiport, no gene assigned.

Amino acid metabolism: Alanine, Aspartate and Glutamate metabolism
- 2-Oxoglutarate + 2 Reduced ferredoxin + L-Glutamine + 2 H+ → 2 Oxidized ferredoxin + 2 L-Glutamate in the cytosol. Glutamate synthase (ferredoxin), encoded by MBJDDIIC_02035.

Glyoxylate Metabolism
- Glyoxylate + H+ + Nicotinamide adenine dinucleotide - reduced → Glycolate + Nicotinamide adenine dinucleotide in the cytosol. Glycolate dehydrogenase (NAD) (EC 1.1.1.26, 1.1.1.29, 1.1.1.79), encoded by MBJDDIIC_00114 or MBJDDIIC_00274.
- Glyoxylate + H+ + Nicotinamide adenine dinucleotide phosphate - reduced → Glycolate + Nicotinamide adenine dinucleotide phosphate in the cytosol. Glycolate dehydrogenase (NADP) (EC 1.1.1.79), encoded by MBJDDIIC_00114 or MBJDDIIC_00274.

Photorespiration/Glyoxylate Degredation
- Glyoxylate + H+ + Nicotinamide adenine dinucleotide - reduced + Ammonium → Glycine + H2O + Nicotinamide adenine dinucleotide in the cytosol. Gylcine dehydrogenase (deamidating), encoded by MBJDDIIC_01286.

Alternate Carbon and Nitrogen source, Dipeptide Metabolism
- Glycylglycine + H2O → 2 Glycine in the cytosol. Hydrolysis of glycylycine for uptake, no gene assigned.
- H2O + Leucylleucine ⇌ 2 L-Leucine in the cytosol. Hydrolysis of Leucylleucine in the small intestine for cellular uptake (EC 3.4.13), no gene assigned.

Calvin cycle/Pentose phosphate pathway
- (R)-S-Lactoylglutathione ⇌ Reduced glutathione + Methylglyoxal in the cytosol. Glyoxalase I; Ni-dependent (EC 4.4.1.5), encoded by MBJDDIIC_00661.

Glutathione metabolism
- 2 Reduced glutathione + Hydrogen peroxide → Oxidized glutathione + 2 H2O in the cytosol. Glutathione peridoxase (EC 1.11.1.9), encoded by MBJDDIIC_02054 or MBJDDIIC_03163.
- 5-Oxoproline + ATP + 2 H2O → ADP + L-Glutamate + H+ + Phosphate in the cytosol. 5-Oxoproline amidohydrolase (ATP-hydrolysing) (ir) (EC 3.5.2.9), no gene assigned.

Cholesterol metabolism
- Acetoacetyl-CoA + Acetyl-CoA + H2O → Coenzyme A + H+ + Hydroxymethylglutaryl CoA in the cytosol. Hydroxymethylglutaryl CoA synthase (EC 2.3.3.10), encoded by MBJDDIIC_00636.

Terpenoid backbone biosynthesis
- Hydroxymethylglutaryl CoA → Acetoacetate + Acetyl-CoA in the cytosol. Hydroxymethylglutaryl-CoA lyase (EC 4.1.3.4), encoded by MBJDDIIC_01699.

Amino acid metabolism: Valine, Leucine and Isoleucine biosynthesis
- (S)-2-Aceto-2-hydroxybutanoate → (R)-3-Hydroxy-3-methyl-2-oxopentanoate in the cytosol. Ketol-acid reductoisomerase, no gene assigned.
- (R)-3-Hydroxy-3-methyl-2-oxopentanoate + H+ + Nicotinamide adenine dinucleotide phosphate - reduced → (R)-2,3-Dihydroxy-3-methylpentanoate + Nicotinamide adenine dinucleotide phosphate in the cytosol. Ketol-acid reductoisomerase, (R)-2,3-Dihydroxy-3-methylpentanoate forming, no gene assigned.

Fatty acid elongation
- Acetyl-CoA + 20 H+ + 7 Malonyl CoA + 14 Nicotinamide adenine dinucleotide phosphate - reduced → 7 CO2 + 8 Coenzyme A + 6 H2O + Hexadecanoate (n-C16:0) + 14 Nicotinamide adenine dinucleotide phosphate in the cytosol. B-ketoacyl synthetase (palmitate, n-C16:0) (EC 2.3.1.41, 2.3.1.85), encoded by (MBJDDIIC_02911 and MBJDDIIC_03162) or (MBJDDIIC_00017 and MBJDDIIC_00469 and MBJDDIIC_02911) or (MBJDDIIC_00017 and MBJDDIIC_00469 and MBJDDIIC_02321 and MBJDDIIC_02911).

L-alpha-aminoadipic acid (L-AAA) biosynthesis
- 2-Oxoglutarate + L-Lysine ⇌ L 2 Aminoadipate 6 semialdehyde + L-Glutamate in the cytosol. R00457, encoded by MBJDDIIC_01383.

Laminarine Metabolism
- H2O + Laminaribiose → 2 D-Glucose in the cytosol. Laminaribiase, encoded by MBJDDIIC_00161.

Alternate Carbon
- D-Mannose ⇌ D-Glucose in the cytosol. Manose epimerase, no gene assigned.

Cofactor and Prosthetic Group Biosynthesis, Terpenoid backbone biosynthesis
- 2-C-methyl-D-erythritol 4-phosphate + CTP + H+ → 4-(cytidine 5'-diphospho)-2-C-methyl-D-erythritol + Diphosphate in the cytosol. 2-C-methyl-D-erythritol 4-phosphate cytidylyltransferase, no gene assigned.

Respiratory chain
- H+ + Menaquinone 6 + Nicotinamide adenine dinucleotide phosphate - reduced → Menaquinol 6 + Nicotinamide adenine dinucleotide phosphate in the cytosol. NADPHQR, encoded by MBJDDIIC_01639.
- 3 H+ [cytosol] + Menaquinone 6 [cytosol] + Nicotinamide adenine dinucleotide phosphate - reduced [cytosol] → 2 H+ [extracellular space] + Menaquinol 6 [cytosol] + Nicotinamide adenine dinucleotide phosphate [cytosol]. NDH 1, encoded by MBJDDIIC_01870 and MBJDDIIC_01875.

beta-Alanine metabolism
- L-Carnosine + H2O → Beta-Alanine + L-Histidine in the cytosol. Nalpha-(beta-alanyl)-L-histidine hydrolase IR, encoded by MBJDDIIC_01308.

Biomass and maintenance functions
- ATP + H2O → ADP + H+ + Phosphate in the cytosol. Nucleoside-triphosphatase (ATP) (EC 3.6.1.15, 3.6.1.3, 3.6.1.5, 3.6.1.8, 3.6.3.1, 3.6.3.10, 3.6.3.11, 3.6.3.12, 3.6.3.14, 3.6.3.15, 3.6.3.16, 3.6.3.17, 3.6.3.18, 3.6.3.19, 3.6.3.2, 3.6.3.20, 3.6.3.21, 3.6.3.22, 3.6.3.23, 3.6.3.24, 3.6.3.25, 3.6.3.26, 3.6.3.27, 3.6.3.28, 3.6.3.29, 3.6.3.3, 3.6.3.30, 3.6.3.31, 3.6.3.32, 3.6.3.33, 3.6.3.34, 3.6.3.35, 3.6.3.36, 3.6.3.37, 3.6.3.38, 3.6.3.39, 3.6.3.4, 3.6.3.40, 3.6.3.41, 3.6.3.42, 3.6.3.43, 3.6.3.44, 3.6.3.46, 3.6.3.47, 3.6.3.48, 3.6.3.49, 3.6.3.5, 3.6.3.50, 3.6.3.51, 3.6.3.52, 3.6.3.53, 3.6.3.54, 3.6.3.6, 3.6.3.7, 3.6.3.8, 3.6.3.9, 3.6.4.1, 3.6.4.10, 3.6.4.11, 3.6.4.12, 3.6.4.13, 3.6.4.2, 3.6.4.3, 3.6.4.4, 3.6.4.5, 3.6.4.6, 3.6.4.7, 3.6.4.8, 3.6.4.9), encoded by MBJDDIIC_00962 or MBJDDIIC_01961.
- ATP + H2O → ADP + H+ + Phosphate in the cytosol. ATP maintenance requirement (EC 3.6.1.15, 3.6.1.3, 3.6.1.5), no gene assigned.

Nitrite metabolism
- Nitrate + Reduced thioredoxin → H2O + Nitrite + Oxidized thioredoxin in the cytosol. NTRARz, encoded by MBJDDIIC_00374.

Lysine degradation
- 2 Oxoadipate + Lipoamide + H+ → S-Glutaryldihydrolipoamide + CO2 in the cytosol. OGDE1, encoded by MBJDDIIC_00034.

Stickland Reaction
- (S)-3-Methyl-2-oxopentanoate + Coenzyme A + 4 H+ + Nicotinamide adenine dinucleotide → CO2 + 2-methylbutanoyl-CoA + Nicotinamide adenine dinucleotide - reduced in the cytosol. OIVD2E, no gene assigned.

Porphyrin and chlorophyll metabolism
- Dihydrosirohydrochlorin + Nicotinamide adenine dinucleotide phosphate → H+ + Nicotinamide adenine dinucleotide phosphate - reduced + Sirohydrochlorin in the cytosol. PC2DHG, no gene assigned.

Aromatic Compounds Degradation, Phenylacetyl CoA Catabolom
- H2O + Phenethylamine + Pyrroloquinoline-quinone → Ammonium + Phenylacetaldehyde + Reduced pyrroloquinoline-quinone in the periplasm. Phenethylamine pqq  oxidoreductase  deaminating, no gene assigned.

Pyruvate metabolism/TCA Reactions
- Bicarbonate + Phosphoenolpyruvate → Oxaloacetate + Phosphate in the cytosol. Phosphoenolpyruvate carboxylase, encoded by MBJDDIIC_01969.

Phenylalanine metabolism
- Hydrogen + O2 + Phenylacetyl-CoA → 1,2-Dihydroxy-1,2-dihydrophenylacetyl-CoA in the cytosol. Phenylacetyl-CoA oxygenase/reductase, encoded by MBJDDIIC_00867 and MBJDDIIC_00868 and MBJDDIIC_00869 and MBJDDIIC_00870 and MBJDDIIC_01351.
- O2 + Phenylpyruvate → 2-Hydroxyphenylacetate + CO2 in the cytosol. Phenylpyruvate:oxygen oxidoreductase (hydroxylating,decarboxylating) (EC 1.13.11.27), encoded by MBJDDIIC_01660.

Aromatic Compounds Degradation, Homogentisate pathway
- O2 + L-Phenylalanine + Tetrahydromonapterin → Dihydromonapterin + H2O + L-Tyrosine in the cytosol. L Phenylalanine tetrahydrobiopterinoxygen oxidoreductase  Tetrahydromonapterin, no gene assigned.

CoA Biosynthesis
- D-4'-Phosphopantothenate + ATP + L-Cysteine → N-((R)-4-Phosphopantothenoyl)-L-cysteine + AMP + H+ + Diphosphate in the cytosol. 4'-Phosphopantothenate:L-cysteine ligase (EC 6.3.2.5), encoded by MBJDDIIC_01468.

Amino acid metabolism: Proline and Arginine metabolism
- 2-Oxoglutarate + O2 + L-Proline → Trans 4 Hydroxy L proline + CO2 + Succinate in the cytosol. Prolyl 4-hydroxylase (EC 1.14.11.2), no gene assigned.

Vitamin B6 metabolism
- O2 + Pyridoxine → Hydrogen peroxide + Pyridoxal in the cytosol. Pyridoxine oxidase (EC 1.1.3.12, 1.4.3.5), encoded by MBJDDIIC_01835.

Pyridoxine Metabolism
- 2 Hydrogen peroxide + Pyridoxamine → 2 H2O + Ammonium + 0.5 O2 + Pyridoxal in the cytosol. Pyridoxal oxidase (EC 1.4.3.5), encoded by MBJDDIIC_01835.

superoxide radicals degradation
- 2 H+ + 2 Superoxide anion → Hydrogen peroxide + O2 in the periplasm. Superoxide dismutase (EC 1.15.1.1), no gene assigned.

Phosphate and sulfur
- 3 H2O + Hydrogen sulfide + 3 Nicotinamide adenine dinucleotide phosphate ⇌ 5 H+ + 3 Nicotinamide adenine dinucleotide phosphate - reduced + Sulfite in the cytosol. Sulfite reductase  NADPH2 (EC 1.8.1.2), encoded by MBJDDIIC_01561.

PEP-dependent transporter
- Phosphoenolpyruvate [cytosol] + Tagatose [extracellular space] → Pyruvate [cytosol] + D-Tagatose 6-phosphate [cytosol]. TGTpts, no gene assigned.
- H2O [cytosol] + Phosphoenolpyruvate [cytosol] + UDP-N-acetyl-3-O-(1-carboxyvinyl)-D-glucosamine [extracellular space] → 3 H+ [cytosol] + Phosphate [cytosol] + Pyruvate [cytosol] + UDP-N-acetyl-3-O-(1-carboxyvinyl)-D-glucosamine [cytosol]. UACCpts, no gene assigned.

Thiamine metabolism
- ATP + Thiamin → AMP + H+ + Thiamine diphosphate in the cytosol. Thiamine diphosphokinase (EC 2.7.6.2), encoded by MBJDDIIC_00198.

Aminosugar metabolism
- H2O + UDP-N-acetyl-D-glucosamine ⇌ N-Acetyl-D-mannosamine + H+ + UDP in the cytosol. UDP-N-acetyl-D-glucosamine 2-epimerase (Hydrolysis) (EC 3.2.1.183, 5.1.3.14, 5.1.3.7), no gene assigned.
- UDP-N-acetyl-D-glucosamine ⇌ UDP-N-acetyl-D-galactosamine in the cytosol. UDP-N-acetylglucosamine 4-epimerase (EC 5.1.3.2, 5.1.3.7), encoded by MBJDDIIC_02695.

Cell Wall/Membrane/Envelope Metabolism
- Phosphoenolpyruvate + UDP-N-acetyl-D-glucosamine → Phosphate + UDP-N-acetyl-3-O-(1-carboxyvinyl)-D-glucosamine in the cytosol. UDP-N-acetylglucosamine 1-carboxyvinyltransferase, encoded by MBJDDIIC_01388.

Channel-type facilitator
- Zinc [extracellular space] → Zinc [cytosol]. Cation Diffusion Facilitator (Cdf) Tcdb:2.A.4.2.3, encoded by MBJDDIIC_01553 or MBJDDIIC_01652.